A KEGG organism pathway
Organism: Geothrix sp. L227-G1 (Prokaryotes > Bacteria > Acidobacteriota > Geothrix)
Projected from a reference pathway through KEGG orthologs, so not all of it need apply to this organism.
Only part of this genome's gene assignments is listed here.

## Reactions
  Sulfate <=> Adenylyl sulfate. ATP + Sulfate <=> Diphosphate + Adenylyl sulfate (R00529, EC 2.7.7.4). Catalysed by sulfate adenylyltransferase subunit 2: cysD (QOZ81_000998).
  O-Acetyl-L-serine + Hydrogen sulfide => L-Cysteine. O-Acetyl-L-serine + Hydrogen sulfide <=> L-Cysteine + Acetate (R00897, EC 2.5.1.47). Catalysed by cysteine synthase: cysK (QOZ81_002189).
  L-Homoserine => O-Succinyl-L-homoserine. Succinyl-CoA + L-Homoserine <=> CoA + O-Succinyl-L-homoserine (R01777, EC 2.3.1.46). Catalysed by homoserine O-succinyltransferase/O-acetyltransferase: metA (QOZ81_002828).

The pathway described above: Sulfur metabolism - Geothrix sp. L227-G1
KEGG pathway get00920
Class: Metabolism > Energy metabolism

Sulfur is an essential element for life and the metabolism of organic sulfur compounds plays an important role in the global sulfur cycle. Sulfur occurs in various oxidation states ranging from +6 in sulfate to -2 in sulfide (H2S). Sulfate reduction can occur in both an energy consuming assimilatory pathway and an energy producing dissimilatory pathway. The assimilatory pathway, which is found in a wide range of organisms, produces reduced sulfur compounds for the biosynthesis of S-containing amino acids and does not lead to direct excretion of sulfide. In the dissimilatory pathway, which is restricted to obligatory anaerobic bacterial and archaeal lineages, sulfate (or sulfur) is the terminal electron acceptor of the respiratory chain producing large quantities of inorganic sulfide. Both pathways start from the activation of sulfate by reaction with ATP to form adenylyl sulfate (APS). In the assimilatory pathway APS is converted to 3'-phosphoadenylyl sulfate (PAPS) and then reduced to sulfite, and sulfite is further reduced to sulfide by the assimilatory sulfite reductase. In the dissimilatory pathway APS is directly reduced to sulfite, and sulfite is further reduced to sulfide by the dissimilatory sulfite reductase. The capacity for oxidation of sulfur is quite widespread among bacteria and archaea, comprising phototrophs and chemolithoautotrophs. The SOX (sulfur-oxidation) system is a well-known sulfur oxidation pathway and is found in both photosynthetic and non-photosynthetic sulfur-oxidizing bacteria. Green sulfur bacteria and purple sulfur bacteria carry out anoxygenic photosynthesis with reduced sulfur compounds such as sulfide and elemental sulfur, as well as thiosulfate (in some species with the SOX system), as the electron donor for photoautotrophic growth. In some chemolithoautotrophic sulfur oxidizers (such as Thiobacillus denitrificans), it has been suggested that dissimilatory sulfur reduction enzymes operate in the reverse direction, forming a sulfur oxidation pathway from sulfite to APS and then to sulfate.

## Modules complete in this genome
  Cysteine biosynthesis, serine => cysteine (M00021)
